A KEGG organism pathway
Organism: Brachyspira hyodysenteriae ATCC 27164 (Prokaryotes > Bacteria > Spirochaetota > Brachyspira) (part 1 of 2)
The steps and any description are KEGG's general ones. This genome's genes are matched to them by orthology.

[Reaction sequence 1]
(1) 5-Phospho-alpha-D-ribose 1-diphosphate <=> 1-(5-Phospho-D-ribosyl)-ATP. 1-(5-Phospho-D-ribosyl)-ATP + Diphosphate <=> ATP + 5-Phospho-alpha-D-ribose 1-diphosphate (R01071, EC 2.4.2.17). Catalysed by ATP phosphoribosyltransferase: BHYOB78_04540; ATP phosphoribosyltransferase regulatory subunit: BHYOB78_04535.
(2) 1-(5-Phospho-D-ribosyl)-ATP <=> Phosphoribosyl-AMP. 1-(5-Phospho-D-ribosyl)-ATP + H2O <=> Phosphoribosyl-AMP + Diphosphate (R04035, EC 3.6.1.31). Catalysed by phosphoribosyl-AMP cyclohydrolase / phosphoribosyl-ATP pyrophosphohydrolase: BHYOB78_05570.
(3) Phosphoribosyl-AMP <=> 5-(5-Phospho-D-ribosylaminoformimino)-1-(5-phosphoribosyl)-imidazole-4-carboxamide. Phosphoribosyl-AMP + H2O <=> 5-(5-Phospho-D-ribosylaminoformimino)-1-(5-phosphoribosyl)-imidazole-4-carboxamide (R04037, EC 3.5.4.19). Catalysed by phosphoribosyl-AMP cyclohydrolase / phosphoribosyl-ATP pyrophosphohydrolase: BHYOB78_05570.
(4) 5-(5-Phospho-D-ribosylaminoformimino)-1-(5-phosphoribosyl)-imidazole-4-carboxamide <=> N-(5'-Phospho-D-1'-ribulosylformimino)-5-amino-1-(5''-phospho-D-ribosyl)-4-imidazolecarboxamide (R04640, EC 5.3.1.16). Catalysed by phosphoribosylformimino-5-aminoimidazole carboxamide ribotide isomerase: BHYOB78_04855.
(5) N-(5'-Phospho-D-1'-ribulosylformimino)-5-amino-1-(5''-phospho-D-ribosyl)-4-imidazolecarboxamide <=> D-erythro-1-(Imidazol-4-yl)glycerol 3-phosphate. N-(5'-Phospho-D-1'-ribulosylformimino)-5-amino-1-(5''-phospho-D-ribosyl)-4-imidazolecarboxamide + L-Glutamine <=> D-erythro-1-(Imidazol-4-yl)glycerol 3-phosphate + 1-(5'-Phosphoribosyl)-5-amino-4-imidazolecarboxamide + L-Glutamate (R04558, EC 4.3.2.10). Catalysed by imidazole glycerol-phosphate synthase subunit HisF: BHYOB78_07370; imidazole glycerol-phosphate synthase subunit HisH: BHYOB78_08750.
(6) D-erythro-1-(Imidazol-4-yl)glycerol 3-phosphate <=> 3-(Imidazol-4-yl)-2-oxopropyl phosphate. D-erythro-1-(Imidazol-4-yl)glycerol 3-phosphate <=> 3-(Imidazol-4-yl)-2-oxopropyl phosphate + H2O (R03457, EC 4.2.1.19). Catalysed by imidazoleglycerol-phosphate dehydratase: BHYOB78_08755.
(7) 3-(Imidazol-4-yl)-2-oxopropyl phosphate <=> L-Histidinol phosphate. L-Histidinol phosphate + 2-Oxoglutarate <=> 3-(Imidazol-4-yl)-2-oxopropyl phosphate + L-Glutamate (R03243, EC 2.6.1.9). Catalysed by histidinol-phosphate aminotransferase: BHYOB78_05810, BHYOB78_07775.
(8) L-Histidinol phosphate <=> L-Histidinol. L-Histidinol phosphate + H2O <=> L-Histidinol + Orthophosphate (R03013, EC 3.1.3.15). Catalysed by histidinol-phosphatase (PHP family): BHYOB78_11210.
(9) L-Histidinol <=> L-Histidinal. L-Histidinol + NAD+ <=> L-Histidinal + NADH + H+ (R03012, EC 1.1.1.23). Catalysed by histidinol dehydrogenase: BHYOB78_04545.
(10) L-Histidinal <=> L-Histidine. L-Histidinal + H2O + NAD+ <=> L-Histidine + NADH + H+ (R01163, EC 1.1.1.23). Catalysed by histidinol dehydrogenase: BHYOB78_04545.

[Reaction sequence 2]
(1) L-Aspartate <=> 4-Phospho-L-aspartate. ATP + L-Aspartate <=> ADP + 4-Phospho-L-aspartate (R00480, EC 2.7.2.4). Catalysed by aspartate kinase: BHYOB78_07550.
(2) 4-Phospho-L-aspartate <=> L-Aspartate 4-semialdehyde. L-Aspartate 4-semialdehyde + Orthophosphate + NADP+ <=> 4-Phospho-L-aspartate + NADPH + H+ (R02291, EC 1.2.1.11). Catalysed by aspartate-semialdehyde dehydrogenase: BHYOB78_07820.
(3) L-Aspartate 4-semialdehyde <=> L-Homoserine. L-Homoserine + NAD+ <=> L-Aspartate 4-semialdehyde + NADH + H+ (R01773, EC 1.1.1.3). Catalysed by homoserine dehydrogenase: BHYOB78_01205. Alternatively: L-Homoserine + NADP+ <=> L-Aspartate 4-semialdehyde + NADPH + H+ (R01775, EC 1.1.1.3). Catalysed by homoserine dehydrogenase: BHYOB78_01205.
(4) L-Homoserine <=> O-Phospho-L-homoserine. ATP + L-Homoserine <=> ADP + O-Phospho-L-homoserine (R01771, EC 2.7.1.39). Catalysed by homoserine kinase: BHYOB78_13165.
(5) O-Phospho-L-homoserine <=> L-Threonine. O-Phospho-L-homoserine + H2O <=> L-Threonine + Orthophosphate (R01466, EC 4.2.3.1). Catalysed by threonine synthase: BHYOB78_13160.

[Reaction sequence 3]
(1) 3-Methyl-2-oxobutanoic acid + Acetyl-CoA <=> alpha-Isopropylmalate. alpha-Isopropylmalate + CoA <=> Acetyl-CoA + 3-Methyl-2-oxobutanoic acid + H2O (R01213, EC 2.3.3.13). Catalysed by 2-isopropylmalate synthase: BHYOB78_10805.
(2) alpha-Isopropylmalate <=> (2R,3S)-3-Isopropylmalate. alpha-Isopropylmalate <=> 2-Isopropylmaleate + H2O (R03968, EC 4.2.1.33). Catalysed by 3-isopropylmalate/(R)-2-methylmalate dehydratase large subunit: BHYOB78_10810; 3-isopropylmalate/(R)-2-methylmalate dehydratase small subunit: BHYOB78_10815. Then: (2R,3S)-3-Isopropylmalate <=> 2-Isopropylmaleate + H2O (R04001, EC 4.2.1.33). Catalysed by 3-isopropylmalate/(R)-2-methylmalate dehydratase large subunit: BHYOB78_10810; 3-isopropylmalate/(R)-2-methylmalate dehydratase small subunit: BHYOB78_10815.
(3) (2R,3S)-3-Isopropylmalate => 4-Methyl-2-oxopentanoate. (2R,3S)-3-Isopropylmalate + NAD+ <=> (2S)-2-Isopropyl-3-oxosuccinate + NADH + H+ (R04426, EC 1.1.1.85). Catalysed by 3-isopropylmalate dehydrogenase: BHYOB78_10820. Then: 4-Methyl-2-oxopentanoate + CO2 <=> (2S)-2-Isopropyl-3-oxosuccinate (R01652). Non-enzymatic.

[Reaction sequence 4]
(1) D-Glucose 1-phosphate <=> dTDP-glucose. dTTP + D-Glucose 1-phosphate <=> Diphosphate + dTDP-glucose (R02328, EC 2.7.7.24). Catalysed by glucose-1-phosphate thymidylyltransferase: BHYOB78_04990, BHYOB78_13360.
(2) dTDP-glucose <=> dTDP-4-oxo-6-deoxy-D-glucose. dTDP-glucose <=> dTDP-4-oxo-6-deoxy-D-glucose + H2O (R06513, EC 4.2.1.46). Catalysed by dTDP-glucose 4,6-dehydratase: BHYOB78_13355.
(3) dTDP-4-oxo-6-deoxy-D-glucose <=> dTDP-4-dehydro-beta-L-rhamnose (R06514, EC 5.1.3.13). Catalysed by dTDP-4-dehydrorhamnose 3,5-epimerase: BHYOB78_13300, BHYOB78_13370.
(4) dTDP-4-dehydro-beta-L-rhamnose <=> dTDP-L-rhamnose. dTDP-L-rhamnose + NADP+ <=> dTDP-4-dehydro-beta-L-rhamnose + NADPH + H+ (R02777, EC 1.1.1.133). Catalysed by dTDP-4-dehydrorhamnose reductase: BHYOB78_13365.

[Reaction sequence 5]
(1) L-Serine <=> O-Acetyl-L-serine. L-Serine + Acetyl-CoA <=> O-Acetyl-L-serine + CoA (R00586, EC 2.3.1.30). Catalysed by serine O-acetyltransferase: BHYOB78_00415.
(2) O-Acetyl-L-serine + Hydrogen sulfide <=> L-Cysteine. O-Acetyl-L-serine + Hydrogen sulfide <=> L-Cysteine + Acetate (R00897, EC 2.5.1.47). Catalysed by cysteine synthase: BHYOB78_00410.

[Reaction sequence 6 (genes listed for only part of it)]
(1) Pyruvate <=> (S)-2-Acetolactate. (S)-2-Acetolactate + CO2 <=> 2 Pyruvate (R00226, EC 2.2.1.6). Catalysed by acetolactate synthase I/II/III large subunit: BHYOB78_10790; acetolactate synthase I/III small subunit: BHYOB78_10795.
(2) (S)-2-Acetolactate <=> 3-Hydroxy-3-methyl-2-oxobutanoic acid (R05071, EC 1.1.1.86). Catalysed by ketol-acid reductoisomerase: BHYOB78_10800.
(3) 3-Hydroxy-3-methyl-2-oxobutanoic acid <=> (R)-2,3-Dihydroxy-3-methylbutanoate. (R)-2,3-Dihydroxy-3-methylbutanoate + NADP+ <=> 3-Hydroxy-3-methyl-2-oxobutanoic acid + NADPH + H+ (R04440, EC 1.1.1.86). Catalysed by ketol-acid reductoisomerase: BHYOB78_10800.
  Alternative to steps 2-3: (S)-2-Acetolactate => (R)-2,3-Dihydroxy-3-methylbutanoate. (R)-2,3-Dihydroxy-3-methylbutanoate + NADP+ <=> (S)-2-Acetolactate + NADPH + H+ (R04439, EC 1.1.1.86). Catalysed by ketol-acid reductoisomerase: BHYOB78_10800.
(4) (R)-2,3-Dihydroxy-3-methylbutanoate <=> 3-Methyl-2-oxobutanoic acid. (R)-2,3-Dihydroxy-3-methylbutanoate <=> 3-Methyl-2-oxobutanoic acid + H2O (R04441, EC 4.2.1.9). Catalysed by dihydroxy-acid dehydratase: BHYOB78_02320.
(5) 3-Methyl-2-oxobutanoic acid <=> L-Valine. Reaction R01214. No gene is listed for this step.
(6) New starting compound: 2-Oxobutanoate <=> (S)-2-Aceto-2-hydroxybutanoate. Pyruvate + 2-Oxobutanoate <=> (S)-2-Aceto-2-hydroxybutanoate + CO2 (R08648, EC 2.2.1.6). Catalysed by acetolactate synthase I/II/III large subunit: BHYOB78_10790; acetolactate synthase I/III small subunit: BHYOB78_10795.
(7) (S)-2-Aceto-2-hydroxybutanoate <=> (R)-3-Hydroxy-3-methyl-2-oxopentanoate (R05069, EC 1.1.1.86). Catalysed by ketol-acid reductoisomerase: BHYOB78_10800.
(8) (R)-3-Hydroxy-3-methyl-2-oxopentanoate <=> (R)-2,3-Dihydroxy-3-methylpentanoate. (R)-2,3-Dihydroxy-3-methylpentanoate + NADP+ <=> (R)-3-Hydroxy-3-methyl-2-oxopentanoate + NADPH + H+ (R05068, EC 1.1.1.86). Catalysed by ketol-acid reductoisomerase: BHYOB78_10800.
(9) (R)-2,3-Dihydroxy-3-methylpentanoate <=> (S)-3-Methyl-2-oxopentanoic acid. (R)-2,3-Dihydroxy-3-methylpentanoate <=> (S)-3-Methyl-2-oxopentanoic acid + H2O (R05070, EC 4.2.1.9). Catalysed by dihydroxy-acid dehydratase: BHYOB78_02320.
(10) (S)-3-Methyl-2-oxopentanoic acid <=> L-Isoleucine. Reaction R02199. No gene is listed for this step.

[Reaction sequence 7 (genes listed for only part of it)]
(1) GTP <=> 2,5-Diamino-6-(5-phospho-D-ribosylamino)pyrimidin-4(3H)-one. GTP + 4 H2O <=> Formate + 2,5-Diamino-6-(5-phospho-D-ribosylamino)pyrimidin-4(3H)-one + 2 Orthophosphate (R00425, EC 3.5.4.25). Catalysed by 3,4-dihydroxy 2-butanone 4-phosphate synthase / GTP cyclohydrolase II: BHYOB78_06000.
(2) 2,5-Diamino-6-(5-phospho-D-ribosylamino)pyrimidin-4(3H)-one <=> 5-Amino-6-(5'-phosphoribosylamino)uracil. 2,5-Diamino-6-(5-phospho-D-ribosylamino)pyrimidin-4(3H)-one + H2O <=> 5-Amino-6-(5'-phosphoribosylamino)uracil + Ammonia (R03459, EC 3.5.4.26). Catalysed by diaminohydroxyphosphoribosylaminopyrimidine deaminase / 5-amino-6-(5-phosphoribosylamino)uracil reductase: BHYOB78_06010.
(3) 5-Amino-6-(5'-phosphoribosylamino)uracil <=> 5-Amino-6-(5'-phospho-D-ribitylamino)uracil. 5-Amino-6-(5'-phospho-D-ribitylamino)uracil + NADP+ <=> 5-Amino-6-(5'-phosphoribosylamino)uracil + NADPH + H+ (R03458, EC 1.1.1.193). Catalysed by diaminohydroxyphosphoribosylaminopyrimidine deaminase / 5-amino-6-(5-phosphoribosylamino)uracil reductase: BHYOB78_06010.
(4) 5-Amino-6-(5'-phospho-D-ribitylamino)uracil <=> 5-Amino-6-(1-D-ribitylamino)uracil. Reaction R07280. No gene is listed for this step.
(5) New starting compound: D-Ribulose 5-phosphate <=> L-3,4-Dihydroxybutan-2-one 4-phosphate. D-Ribulose 5-phosphate <=> L-3,4-Dihydroxybutan-2-one 4-phosphate + Formate (R07281, EC 4.1.99.12). Catalysed by 3,4-dihydroxy 2-butanone 4-phosphate synthase / GTP cyclohydrolase II: BHYOB78_06000.
(6) 5-Amino-6-(1-D-ribitylamino)uracil + L-3,4-Dihydroxybutan-2-one 4-phosphate <=> 6,7-Dimethyl-8-(D-ribityl)lumazine. 5-Amino-6-(1-D-ribitylamino)uracil + L-3,4-Dihydroxybutan-2-one 4-phosphate <=> 6,7-Dimethyl-8-(D-ribityl)lumazine + 2 H2O + Orthophosphate (R04457, EC 2.5.1.78). Catalysed by 6,7-dimethyl-8-ribityllumazine synthase: BHYOB78_05990.
(7) 6,7-Dimethyl-8-(D-ribityl)lumazine <=> Riboflavin. 2 6,7-Dimethyl-8-(D-ribityl)lumazine <=> Riboflavin + 5-Amino-6-(1-D-ribitylamino)uracil (R00066, EC 2.5.1.9). Catalysed by riboflavin synthase: BHYOB78_06005.
(8) Riboflavin <=> FMN. ATP + Riboflavin <=> ADP + FMN (R00549, EC 2.7.1.26). Catalysed by riboflavin kinase / FMN adenylyltransferase: BHYOB78_10585.
(9) FMN <=> FAD. ATP + FMN <=> Diphosphate + FAD (R00161, EC 2.7.7.2). Catalysed by riboflavin kinase / FMN adenylyltransferase: BHYOB78_10585.

[Reaction sequence 8 (genes listed for only part of it)]
(1) L-Aspartate <=> 4-Phospho-L-aspartate. Reaction R00480 (BHYOB78_07550), as in step 1 of reaction sequence 2.
(2) 4-Phospho-L-aspartate <=> L-Aspartate 4-semialdehyde. Reaction R02291 (BHYOB78_07820), as in step 2 of reaction sequence 2.
(3) L-Aspartate 4-semialdehyde <=> (2S,4S)-4-Hydroxy-2,3,4,5-tetrahydrodipicolinate. L-Aspartate 4-semialdehyde + Pyruvate <=> (2S,4S)-4-Hydroxy-2,3,4,5-tetrahydrodipicolinate + H2O (R10147, EC 4.3.3.7). Catalysed by 4-hydroxy-tetrahydrodipicolinate synthase: BHYOB78_09130.
(4) (2S,4S)-4-Hydroxy-2,3,4,5-tetrahydrodipicolinate <=> 2,3,4,5-Tetrahydrodipicolinate. 2,3,4,5-Tetrahydrodipicolinate + NAD+ + H2O <=> (2S,4S)-4-Hydroxy-2,3,4,5-tetrahydrodipicolinate + NADH + H+ (R04198, EC 1.17.1.8). Catalysed by 4-hydroxy-tetrahydrodipicolinate reductase: BHYOB78_09135. Alternatively: 2,3,4,5-Tetrahydrodipicolinate + NADP+ + H2O <=> (2S,4S)-4-Hydroxy-2,3,4,5-tetrahydrodipicolinate + NADPH + H+ (R04199, EC 1.17.1.8). Catalysed by 4-hydroxy-tetrahydrodipicolinate reductase: BHYOB78_09135.
(5) 2,3,4,5-Tetrahydrodipicolinate <=> LL-2,6-Diaminoheptanedioate. Reaction R07613. No gene is listed for this step.
(6) LL-2,6-Diaminoheptanedioate <=> meso-2,6-Diaminoheptanedioate (R02735, EC 5.1.1.7). Catalysed by diaminopimelate epimerase: BHYOB78_11410.
(7) meso-2,6-Diaminoheptanedioate <=> L-Lysine. meso-2,6-Diaminoheptanedioate <=> L-Lysine + CO2 (R00451, EC 4.1.1.20). Catalysed by diaminopimelate decarboxylase: BHYOB78_11330.

[Reaction sequence 9 (genes listed for only part of it)]
(1) D-Glyceraldehyde 3-phosphate + Pyruvate <=> 1-Deoxy-D-xylulose 5-phosphate. Pyruvate + D-Glyceraldehyde 3-phosphate <=> 1-Deoxy-D-xylulose 5-phosphate + CO2 (R05636, EC 2.2.1.7). Catalysed by 1-deoxy-D-xylulose-5-phosphate synthase: BHYOB78_02755.
(2) 1-Deoxy-D-xylulose 5-phosphate <=> 2-C-Methyl-D-erythritol 4-phosphate. 2-C-Methyl-D-erythritol 4-phosphate + NADP+ <=> 1-Deoxy-D-xylulose 5-phosphate + NADPH + H+ (R05688, EC 1.1.1.267). Catalysed by 1-deoxy-D-xylulose-5-phosphate reductoisomerase: BHYOB78_00775.
(3) 2-C-Methyl-D-erythritol 4-phosphate <=> 4-(Cytidine 5'-diphospho)-2-C-methyl-D-erythritol. 2-C-Methyl-D-erythritol 4-phosphate + CTP <=> 4-(Cytidine 5'-diphospho)-2-C-methyl-D-erythritol + Diphosphate (R05633, EC 2.7.7.60). Catalysed by 2-C-methyl-D-erythritol 4-phosphate cytidylyltransferase: BHYOB78_08195.
(4) 4-(Cytidine 5'-diphospho)-2-C-methyl-D-erythritol <=> 2-Phospho-4-(cytidine 5'-diphospho)-2-C-methyl-D-erythritol. 4-(Cytidine 5'-diphospho)-2-C-methyl-D-erythritol + ATP <=> 2-Phospho-4-(cytidine 5'-diphospho)-2-C-methyl-D-erythritol + ADP (R05634, EC 2.7.1.148). Catalysed by 4-diphosphocytidyl-2-C-methyl-D-erythritol kinase: BHYOB78_05295.
(5) 2-Phospho-4-(cytidine 5'-diphospho)-2-C-methyl-D-erythritol <=> 2-C-Methyl-D-erythritol 2,4-cyclodiphosphate. 2-Phospho-4-(cytidine 5'-diphospho)-2-C-methyl-D-erythritol <=> 2-C-Methyl-D-erythritol 2,4-cyclodiphosphate + CMP (R05637, EC 4.6.1.12). Catalysed by 2-C-methyl-D-erythritol 2,4-cyclodiphosphate synthase: BHYOB78_09590.
(6) 2-C-Methyl-D-erythritol 2,4-cyclodiphosphate <=> 1-Hydroxy-2-methyl-2-butenyl 4-diphosphate. 2-C-Methyl-D-erythritol 2,4-cyclodiphosphate + 2 Reduced ferredoxin <=> 1-Hydroxy-2-methyl-2-butenyl 4-diphosphate + H2O + 2 Oxidized ferredoxin (R08689, EC 1.17.7.1). Catalysed by (E)-4-hydroxy-3-methylbut-2-enyl-diphosphate synthase: BHYOB78_10245. Alternatively: 1-Hydroxy-2-methyl-2-butenyl 4-diphosphate + H2O + Oxidized flavodoxin <=> 2-C-Methyl-D-erythritol 2,4-cyclodiphosphate + Reduced flavodoxin (R10859, EC 1.17.7.3). Catalysed by (E)-4-hydroxy-3-methylbut-2-enyl-diphosphate synthase: BHYOB78_10245.
(7) 1-Hydroxy-2-methyl-2-butenyl 4-diphosphate <=> Isopentenyl diphosphate. Reaction R05884. No gene is listed for this step.
(8) Isopentenyl diphosphate <=> Dimethylallyl diphosphate. Reaction R01123. No gene is listed for this step.

[Reaction sequence 10 (genes listed for only part of it)]
(1) Phosphoenolpyruvate + D-Erythrose 4-phosphate <=> 2-Dehydro-3-deoxy-D-arabino-heptonate 7-phosphate. Phosphoenolpyruvate + D-Erythrose 4-phosphate + H2O <=> 2-Dehydro-3-deoxy-D-arabino-heptonate 7-phosphate + Orthophosphate (R01826, EC 2.5.1.54). Catalysed by 3-deoxy-7-phosphoheptulonate synthase: BHYOB78_00120, BHYOB78_04205.
(2) 2-Dehydro-3-deoxy-D-arabino-heptonate 7-phosphate <=> 3-Dehydroquinate. 2-Dehydro-3-deoxy-D-arabino-heptonate 7-phosphate <=> 3-Dehydroquinate + Orthophosphate (R03083, EC 4.2.3.4). Catalysed by 3-dehydroquinate synthase: BHYOB78_03495.
(3) 3-Dehydroquinate <=> 3-Dehydroshikimate. 3-Dehydroquinate <=> 3-Dehydroshikimate + H2O (R03084, EC 4.2.1.10). Catalysed by 3-dehydroquinate dehydratase I: BHYOB78_10180; 3-dehydroquinate dehydratase II: BHYOB78_13130.
(4) 3-Dehydroshikimate <=> Shikimate. Reaction R02413. No gene is listed for this step.
(5) Shikimate <=> Shikimate 3-phosphate. ATP + Shikimate <=> ADP + Shikimate 3-phosphate (R02412, EC 2.7.1.71). Catalysed by shikimate kinase: BHYOB78_04115.
(6) Shikimate 3-phosphate <=> 5-O-(1-Carboxyvinyl)-3-phosphoshikimate. Phosphoenolpyruvate + Shikimate 3-phosphate <=> Orthophosphate + 5-O-(1-Carboxyvinyl)-3-phosphoshikimate (R03460, EC 2.5.1.19). Catalysed by 3-phosphoshikimate 1-carboxyvinyltransferase: BHYOB78_12000.
(7) 5-O-(1-Carboxyvinyl)-3-phosphoshikimate <=> Chorismate. 5-O-(1-Carboxyvinyl)-3-phosphoshikimate <=> Chorismate + Orthophosphate (R01714, EC 4.2.3.5). Catalysed by chorismate synthase: BHYOB78_09020.

[Reaction sequence 11 (genes listed for only part of it)]
(1) Ammonia <=> L-Glutamine. ATP + L-Glutamate + Ammonia <=> ADP + Orthophosphate + L-Glutamine (R00253, EC 6.3.1.2). Catalysed by glutamine synthetase: BHYOB78_00680.
(2) L-Glutamine <=> Carbamoyl phosphate. 2 ATP + L-Glutamine + HCO3- + H2O <=> 2 ADP + Orthophosphate + L-Glutamate + Carbamoyl phosphate (R00575, EC 6.3.5.5). Catalysed by carbamoyl-phosphate synthase large subunit: BHYOB78_04200; carbamoyl-phosphate synthase small subunit: BHYOB78_04195.
(3) Carbamoyl phosphate <=> L-Citrulline. Carbamoyl phosphate + L-Ornithine <=> Orthophosphate + L-Citrulline (R01398, EC 2.1.3.3). Catalysed by ornithine carbamoyltransferase: BHYOB78_08620.
(4) L-Citrulline <=> N-(L-Arginino)succinate. ATP + L-Citrulline + L-Aspartate <=> AMP + Diphosphate + N-(L-Arginino)succinate (R01954, EC 6.3.4.5). Catalysed by argininosuccinate synthase: BHYOB78_08625.
(5) N-(L-Arginino)succinate <=> L-Arginine. N-(L-Arginino)succinate <=> Fumarate + L-Arginine (R01086, EC 4.3.2.1). Catalysed by argininosuccinate lyase: BHYOB78_08630.
(6) L-Arginine <=> CO2 + Ammonia. Reaction R13308. No gene is listed for this step.

[Reaction sequence 12]
(1) Dimethylallyl diphosphate + Isopentenyl diphosphate <=> Geranyl diphosphate. Dimethylallyl diphosphate + Isopentenyl diphosphate <=> Diphosphate + Geranyl diphosphate (R01658, EC 2.5.1.1). Catalysed by geranylgeranyl diphosphate synthase, type II: BHYOB78_09560.
(2) Geranyl diphosphate + Isopentenyl diphosphate <=> trans,trans-Farnesyl diphosphate. Geranyl diphosphate + Isopentenyl diphosphate <=> Diphosphate + trans,trans-Farnesyl diphosphate (R02003, EC 2.5.1.10). Catalysed by geranylgeranyl diphosphate synthase, type II: BHYOB78_09560.
(3) trans,trans-Farnesyl diphosphate + Isopentenyl diphosphate <=> Geranylgeranyl diphosphate. trans,trans-Farnesyl diphosphate + Isopentenyl diphosphate <=> Diphosphate + Geranylgeranyl diphosphate (R02061, EC 2.5.1.29). Catalysed by geranylgeranyl diphosphate synthase, type II: BHYOB78_09560.

[Reaction sequence 13 (genes listed for only part of it)]
(1) D-Glucose 1-phosphate <=> ADP-glucose. ATP + D-Glucose 1-phosphate <=> Diphosphate + ADP-glucose (R00948, EC 2.7.7.27). Catalysed by glucose-1-phosphate adenylyltransferase: BHYOB78_02570.
(2) ADP-glucose <=> Amylose. ADP-glucose + Amylose <=> ADP + Amylose (R02421, EC 2.4.1.21). Catalysed by starch synthase: BHYOB78_02590, BHYOB78_13075.
(3) Amylose <=> Starch (R02110, EC 2.4.1.18). Catalysed by 1,4-alpha-glucan branching enzyme: BHYOB78_04680.
(4) Starch <=> Maltodextrin. Reaction R11261. No gene is listed for this step.
(5) Maltodextrin <=> 1-alpha-D-[(1->4)-alpha-D-Glucosyl](n-1)-alpha-D-glucopyranoside. Reaction R01824. No gene is listed for this step.
(6) 1-alpha-D-[(1->4)-alpha-D-Glucosyl](n-1)-alpha-D-glucopyranoside <=> alpha,alpha-Trehalose. Reaction R11256. No gene is listed for this step.

[Further reactions]
  trans,trans-Farnesyl diphosphate <=> Presqualene diphosphate. 2 trans,trans-Farnesyl diphosphate <=> Diphosphate + Presqualene diphosphate (R00702, EC 2.5.1.21). Catalysed by farnesyl-diphosphate farnesyltransferase: BHYOB78_09595.
  Presqualene diphosphate <=> Squalene. Presqualene diphosphate + NADPH + H+ <=> Diphosphate + Squalene + NADP+ (R02872, EC 2.5.1.21). Catalysed by farnesyl-diphosphate farnesyltransferase: BHYOB78_09595.
  Acetyl-CoA <=> Acetoacetyl-CoA. 2 Acetyl-CoA <=> CoA + Acetoacetyl-CoA (R00238, EC 2.3.1.9). Catalysed by acetyl-CoA C-acetyltransferase: BHYOB78_02435, BHYOB78_07695.
  Protoporphyrin <=> Heme. Protoporphyrin + Fe2+ <=> Heme + 2 H+ (R00310, EC 4.98.1.1). Catalysed by protoporphyrin/coproporphyrin ferrochelatase: BHYOB78_11400.
  2-Phosphoglycolate <=> Glycolate. 2-Phosphoglycolate + H2O <=> Glycolate + Orthophosphate (R01334, EC 3.1.3.18). Catalysed by phosphoglycolate phosphatase: BHYOB78_01220, BHYOB78_11770.
  Hydrogen peroxide <=> Oxygen. 2 Hydrogen peroxide <=> Oxygen + 2 H2O (R00009, EC 1.11.1.6). Catalysed by catalase: BHYOB78_11405.
  Glyoxylate + L-Glutamate <=> 2-Oxoglutarate + Glycine. Glycine + 2-Oxoglutarate <=> Glyoxylate + L-Glutamate (R00372, EC 2.6.1.-). Catalysed by 2-aminoadipate transaminase: BHYOB78_11985.
  Glycine <=> L-Serine. 5,10-Methylenetetrahydrofolate + Glycine + H2O <=> Tetrahydrofolate + L-Serine (R00945, EC 2.1.2.1). Catalysed by glycine hydroxymethyltransferase: glyA (BHYOB78_04320).
  Hydroxypyruvate <=> D-Glycerate. D-Glycerate + NAD+ <=> Hydroxypyruvate + NADH + H+ (R01388, EC 1.1.1.29). Catalysed by glycerate dehydrogenase: BHYOB78_05815.
  D-Fructose 6-phosphate <=> D-Mannose 6-phosphate. D-Mannose 6-phosphate <=> D-Fructose 6-phosphate (R00772, EC 5.3.1.8). Catalysed by mannose-6-phosphate isomerase: BHYOB78_01985.
  D-Mannose 6-phosphate <=> D-Mannose 1-phosphate (R01818, EC 5.4.2.8). Catalysed by phosphomannomutase: BHYOB78_03060.
  D-Mannose 1-phosphate <=> GDP-mannose. GTP + D-Mannose 1-phosphate <=> Diphosphate + GDP-mannose (R00885, EC 2.7.7.13). Catalysed by mannose-1-phosphate guanylyltransferase: BHYOB78_05280.
  Anthraniloyl-CoA <=> 2-Methylquinolin-4-ol. Anthraniloyl-CoA + 2 Malonyl-CoA <=> 2-Methylquinolin-4-ol + 3 CO2 + 3 CoA (R12049, EC 2.3.1.-). Catalysed by acyl carrier protein: BHYOB78_01555, BHYOB78_03070.
  Indoleglycerol phosphate <=> Indole. Indoleglycerol phosphate <=> Indole + D-Glyceraldehyde 3-phosphate (R02340, EC 4.2.1.20). Catalysed by tryptophan synthase beta chain: BHYOB78_12130.
  L-Methionine <=> S-Adenosyl-L-methionine. Orthophosphate + Diphosphate + S-Adenosyl-L-methionine <=> ATP + L-Methionine + H2O (R00177, EC 2.5.1.6). Catalysed by S-adenosylmethionine synthetase: BHYOB78_04140.
  Indoleglycerol phosphate <=> L-Tryptophan. L-Serine + Indoleglycerol phosphate <=> L-Tryptophan + D-Glyceraldehyde 3-phosphate + H2O (R02722, EC 4.2.1.20). Catalysed by tryptophan synthase beta chain: BHYOB78_12130.
  L-Aspartate <=> beta-Alanine. L-Aspartate <=> beta-Alanine + CO2 (R00489, EC 4.1.1.11). Catalysed by aspartate 1-decarboxylase: BHYOB78_10910.
  (R)-Pantoate + beta-Alanine <=> Pantothenate. ATP + (R)-Pantoate + beta-Alanine <=> AMP + Diphosphate + Pantothenate (R02473, EC 6.3.2.1). Catalysed by pantoate--beta-alanine ligase: BHYOB78_05245.
  Chorismate <=> Prephenate (R01715, EC 5.4.99.5). Catalysed by chorismate mutase / prephenate dehydratase: BHYOB78_04120.
  Prephenate <=> Phenylpyruvate. Prephenate <=> Phenylpyruvate + H2O + CO2 (R01373, EC 4.2.1.51). Catalysed by chorismate mutase / prephenate dehydratase: BHYOB78_04120.
  Phenylpyruvate <=> L-Phenylalanine. L-Phenylalanine + 2-Oxoglutarate <=> Phenylpyruvate + L-Glutamate (R00694, EC 2.6.1.1, 2.6.1.9). Catalysed by aspartate aminotransferase: BHYOB78_11270, BHYOB78_11275; histidinol-phosphate aminotransferase: BHYOB78_05810, BHYOB78_07775.
  L-Arogenate <=> L-Phenylalanine. L-Arogenate <=> L-Phenylalanine + H2O + CO2 (R00691, EC 4.2.1.51). Catalysed by chorismate mutase / prephenate dehydratase: BHYOB78_04120.
  trans,trans-Farnesyl diphosphate <=> di-trans,poly-cis-Undecaprenyl diphosphate. trans,trans-Farnesyl diphosphate + 8 Isopentenyl diphosphate <=> di-trans,poly-cis-Undecaprenyl diphosphate + 8 Diphosphate (R06447, EC 2.5.1.31). Catalysed by undecaprenyl diphosphate synthase: BHYOB78_01995.

The pathway described above: Biosynthesis of secondary metabolites - Brachyspira hyodysenteriae ATCC 27164
KEGG pathway bhd01110
Class: Pathway map
